A KEGG organism pathway
Organism: Pseudomonas putida S16 (Prokaryotes > Bacteria > other Gammaproteobacteria > Pseudomonas)
Derived from the reference map by orthology, which does not show that the pathway is active here.

[Interactions and regulation (reference wiring, genes placed by orthology)]
- C18G peptide activates PPS_4028 [phoQ].
- PPS_4028 [phoQ] activates PPS_4029 [phoP].
- PPS_1275 [prtC] inhibits LL-37.
- PPS_3849 [cpxR] induces expression of PPS_4740 [amiABC], PPS_4219 [degP], PPS_0092 [dsbA] and PPS_3887 [PPIA].
- PPS_2934 [acrA]/PPS_4267 [acrA]/PPS_4324 [acrA] binds PPS_2935 [acrB]/PPS_4268 [acrB]/PPS_4325 [acrB].
- The complex of PPS_2934 [acrA]/PPS_4267 [acrA]/PPS_4324 [acrA] + PPS_2935 [acrB]/PPS_4268 [acrB]/PPS_4325 [acrB] binds PPS_1440 [tolC]/PPS_4766 [tolC].
- PPS_1198 [lpxA] activates KDO2-lipid A.

[Genes]
- PPS_4028: integral membrane sensor signal transduction histidine kinase [K07637; EC 2.7.13.3]
- PPS_4029: two component transcriptional regulator [K07660]
- PPS_3952: sulfatase [K03760; EC 2.7.8.43]
- PPS_5226: conserved hypothetical protein [K03760; EC 2.7.8.43]
- PPS_1275: calcium-binding protein, hemolysin-type [K01406; EC 3.4.24.40]
- PPS_3849: two component transcriptional regulator [K07662]
- PPS_4740: N-acetylmuramoyl-L-alanine amidase [K01448; EC 3.5.1.28]
- PPS_4219: protease Do [K04771; EC 3.4.21.107]
- PPS_0092: DSBA oxidoreductase [K03673; EC 1.8.4.15]
- PPS_3887: peptidyl-prolyl cis-trans isomerase [K03767; EC 5.2.1.8]
- PPS_2934: RND family efflux transporter, MFP subunit [K03585]
- PPS_4267: RND family efflux transporter, MFP subunit [K03585]
- PPS_4324: RND family efflux transporter, MFP subunit [K03585]
- PPS_2935: transporter, hydrophobe/amphiphile efflux-1 (HAE1) family [K18138]
- PPS_4268: hydrophobe/amphiphile efflux-1 (HAE1) family protein [K18138]
- PPS_4325: multidrug efflux protein [K18138]
- PPS_1440: outer membrane efflux protein [K12340]
- PPS_4766: TolC family type I secretion outer membrane protein [K12340]
- PPS_1198: UDP-N-acetylglucosamine acyltransferase [K00677; EC 2.3.1.129]
- PPS_4015: conserved hypothetical protein [K14205; EC 2.3.2.3]

The pathway described above: Cationic antimicrobial peptide (CAMP) resistance - Pseudomonas putida S16
KEGG pathway ppt01503
Class: Human Diseases > Drug resistance: antimicrobial
